Organism: Spirochaeta thermophila
Category: Metabolite Pathway / Metabolic
Propagated by homology from SMP0653493

## Description
The metabolism of 1-Acyl-sn-glycero-3-phosphoethanolamine compounds represents a tightly coordinated sequence of biosynthetic and degradative processes that connect lipid metabolism with central carbon pathways such as glycolysis. The pathway typically begins with the formation of glycerol 3-phosphate, generated through the NADPH-dependent reduction of dihydroxyacetone phosphate (DHAP) by glycerol-3-phosphate dehydrogenase, linking the lipid pathway to glycolytic intermediates. This glycerol 3-phosphate then serves as a foundational scaffold for phospholipid biosynthesis. In the first acylation step, glycerol-3-phosphate acyltransferase transfers an acyl group from a corresponding acyl-CoA (such as lauroyl-, myristoyl-, or palmitoyl-CoA) to the sn-1 position, producing a lysophosphatidic acid (LysoPA) species. A second acyl chain, typically unsaturated, is added at the sn-2 position by 1-acylglycerol-3-phosphate O-acyltransferase, forming a fully acylated phosphatidic acid (PA). This PA is then activated by CDP-diglyceride synthetase using cytidine triphosphate (CTP) to yield CDP-diacylglycerol (CDP-DG), a key intermediate in the biosynthesis of phospholipids. Through the action of phosphatidylserine synthase, L-serine is incorporated to form phosphatidylserine (PS), which is subsequently decarboxylated by phosphatidylserine decarboxylase to produce phosphatidylethanolamine (PE). This PE can then undergo N-acylation of its ethanolamine headgroup, catalyzed by phospholipase A1, which transfers an additional acyl group (often saturated) from an acyl-CoA to form 1-Acyl-sn-glycero-3-phosphoethanolamine (N-acyl-PE). At this point, the N-acyl-PE molecule may function as a membrane-associated signaling or structural lipid. However, it can also be routed back into central metabolism. Glycerophosphoryl diester phosphodiesterase hydrolyzes the compound to yield 1-acyl-sn-glycerol 3-phosphate, ethanolamine, and a proton. The liberated ethanolamine is further catabolized by ethanolamine ammonia-lyase, which converts it into acetaldehyde and ammonia. Acetaldehyde is then oxidized by acetaldehyde dehydrogenase in the presence of NAD⁺ and Coenzyme A to form acetyl-CoA, a core metabolic intermediate that feeds directly into the TCA cycle or glycolysis via the acetyl-CoA.

Pathway: 1-Acyl-sn-glycero-3-phosphoglycerol (N-C12:0) metabolism (SMP0680251)